# Triacylglycerol Degradation TG(18:1(9Z)/18:1(11Z)/18:2(9Z,12Z)) (SMP0012796, PW013659)

Organism: Arabidopsis thaliana
Category: Metabolite Pathway / Metabolic

## Summary
In higher plants, the primary seed storage reserve is triacylglycerol rather than carbohydrates. Thus, triacylglycerol degradation is an important pathway from which plants obtain energy for growth. First, triacylglycerol lipase, an enzyme localized to the oil body (storage vacuole) membrane, catalyzes the conversion of a triglyceride into a 1,2-diglyceride. Second, the predicted enzyme diglyceride lipase (coloured orange in the image) is theorized to catalyze the conversion of a 1,2-diglyceride iinto a 2-acylglycerol. Third, a 2-acylglycerol is spontaneously converted into a 1-monoglyceride. Fourth, acylhydrolase catalyzes the conversion of a 1-monoglyceride into glycerol. Fifth, glycerol kinase catalyzes the conversion of glycerol into glycerol 3-phosphate. Sixth, glycerol-3-phosphate dehydrogenase (coloured dark green in the image), localized to the mitochondrial inner membrane, catalyzes the conversion of glycerol 3-phosphate into glycerone phosphate.

## Proteins
glycerol kinase (NHO1, Q9M8L4); acylhydrolase (DSEL, O49523); glycerol 3-phosphate transporter (?, Z0Z000); glycerol-3-phosphate dehydrogenase (SDP6, Q9SS48); diglyceride lipase (?, Z0Z000); triacylglycerol lipase (SDP1, Q9LZA6)

## Metabolites
Adenosine diphosphate; Adenosine triphosphate; DG(18:1(9Z)/18:1(11Z)/0:0); Glycerol; Glycerol 3-phosphate; Glycerone phosphate; Hydrogen Ion; Linoleic acid; MG(0:0/18:1(11Z)/0:0); MG(18:1(11Z)/0:0/0:0); Oleic acid; TG(18:1(9Z)/18:1(11Z)/18:2(9Z,12Z))[iso6]; Water; an electron-transfer quinone; cis-Vaccenic acid; electron-transfer quinol

## Reactions
1. TG(18:1(9Z)/18:1(11Z)/18:2(9Z,12Z))[iso6] + Water => DG(18:1(9Z)/18:1(11Z)/0:0) + Linoleic acid + Hydrogen Ion; catalysed by triacylglycerol lipase (SDP1); EC 3.1.1.3
2. Water + DG(18:1(9Z)/18:1(11Z)/0:0) => Oleic acid + Hydrogen Ion + MG(0:0/18:1(11Z)/0:0); catalysed by diglyceride lipase (?); EC 3.1.1.34/3.1.1.79
3. MG(0:0/18:1(11Z)/0:0) => MG(18:1(11Z)/0:0/0:0); spontaneous
4. Water + MG(18:1(11Z)/0:0/0:0) => Glycerol + Hydrogen Ion + cis-Vaccenic acid; catalysed by acylhydrolase (DSEL); EC 3.1.1.23
5. Glycerol + Adenosine triphosphate <=> Adenosine diphosphate + Hydrogen Ion + Glycerol 3-phosphate; catalysed by glycerol kinase (NHO1); EC 2.7.1.30
6. Transport: Glycerol 3-phosphate [Cytosol] => Glycerol 3-phosphate [Mitochondrial Inner Membrane]; transporter: glycerol 3-phosphate transporter (?)
7. Glycerol 3-phosphate + an electron-transfer quinone => Glycerone phosphate + electron-transfer quinol; catalysed by glycerol-3-phosphate dehydrogenase (SDP6); EC 1.1.5.3

## Linked pathways
diacylglycerol and triacylglycerol biosynthesis via TG(18:1(9Z)/18:1(11Z)/18:2(9Z,12Z))[iso6]

## References
PMID 22303259, PMID 21477884, PMID 14756771, PMID 12586344, PMID 11130712, PMID 27862469, PMID 11130713